KBase model GCF_000764535.1: D-Glutamine and D-glutamate metabolism
Organism: Sphingomonas taxi
3 reactions and 4 genes.
The model file names no subsystems; reactions are grouped by the subsystem or pathway that their identifiers have in BiGG, VMH, KEGG or MetaCyc, so a group may be only a fragment of its pathway.

- ATP + L-Alanine + UDP-MurNAc → ADP + Phosphate + H+ + UDP-N-acetylmuramoyl-L-alanine in the cytosol. UDP-N-acetylmuramate:L-alanine ligase (ADP-forming) (EC 6.3.2.8), encoded by MC45_RS09245 and MC45_RS10935.
- ATP + D-Glutamate + UDP-N-acetylmuramoyl-L-alanine → ADP + Phosphate + H+ + UDP-N-acetylmuramoyl-L-alanyl-D-glutamate in the cytosol. UDP-N-acetylmuramoyl-L-alanine:D-glutamate ligase(ADP-forming) (EC 6.3.2.9), encoded by MC45_RS09260.
- L-Glutamate ⇌ D-Glutamate in the cytosol. glutamate racemase (EC 5.1.1.3), encoded by MC45_RS12830.

Genes: MC45_RS09245, MC45_RS10935, MC45_RS09260, MC45_RS12830